One subsystem of Escherichia_6 (cgj-tang/MAMBO_MCMC_run), a genome-scale metabolic model of an organism or community that the file does not name: 17 reactions and 17 genes.
The model file names no subsystems; reactions are grouped by the subsystem or pathway that their identifiers have in BiGG, VMH, KEGG or MetaCyc, so a group may be only a fragment of its pathway.

reaction | equation | compartment | EC | gene rule | PMID
Phosphoenolpyruvate:D-erythrose-4-phosphate | H2O + Phosphoenolpyruvate + D-Erythrose4-phosphate => Phosphate + H+ + DAHP | cytosol_0 | 2.5.1.54, 4.1.2.15 | unknown gene and ((kb|g.3205.peg.1391) or (kb|g.3205.peg.3451) or (kb|g.3205.peg.4323)) and unknown gene | -
2-Dehydro-3-deoxy-D-arabino-heptonate 7-phosphate phosphate-lyase | DAHP => Phosphate + H+ + 5-Dehydroquinate | cytosol_0 | 4.2.3.4 | unknown gene | -
3-Dehydroquinate hydro-lyase | 5-Dehydroquinate => H2O + 3-Dehydroshikimate | cytosol_0 | 4.2.1.10 | kb|g.3205.peg.4459 | -
Shikimate:NADP+ 5-oxidoreductase | NADP + Shikimate <=> NADPH + H+ + 3-Dehydroshikimate | cytosol_0 | 1.1.1.25, 1.1.1.282 | (kb|g.3205.peg.4145) or (kb|g.3205.peg.614) | -
Prephenate hydro-lyase (decarboxylating) | H+ + Prephenate => H2O + CO2 + Phenylpyruvate | cytosol_0 | 4.2.1.51, 4.2.1.91 | kb|g.3205.peg.1002 | -
Prephenate:NADP+ oxidoreductase(decarboxylating) | NADP + Prephenate => NADPH + CO2 + p-hydroxyphenylpyruvate | cytosol_0 | 1.3.1.13 | kb|g.3205.peg.1201 | -
ATP:shikimate 3-phosphotransferase | ATP + Shikimate <=> ADP + 3-phosphoshikimate | cytosol_0 | 2.7.1.71 | (kb|g.3205.peg.4654) or (kb|g.3205.peg.62) | -
Phosphoenolpyruvate:3-phosphoshikimate | Phosphoenolpyruvate + 3-phosphoshikimate <=> Phosphate + H+ + 5-O--1-Carboxyvinyl-3-phosphoshikimate | cytosol_0 | 2.5.1.19 | kb|g.3205.peg.2070 | -
5-O-(1-Carboxyvinyl)-3-phosphoshikimate phosphate-lyase | 5-O--1-Carboxyvinyl-3-phosphoshikimate => Phosphate + H+ + Chorismate | cytosol_0 | 4.2.3.5 | kb|g.3205.peg.1621 | -
Chorismate pyruvate-lyase (amino-accepting) | NH3 + Chorismate => H2O + Pyruvate + H+ + Anthranilate | cytosol_0 | 4.1.3.27 | (kb|g.3205.peg.4623) and (kb|g.3205.peg.4509) | -
N-(5-Phospho-D-ribosyl)anthranilate:pyrophosphate | Anthranilate + PRPP => PPi + N-5-phosphoribosyl-anthranilate | cytosol_0 | 2.4.2.18 | kb|g.3205.peg.4623 | -
N-(5-Phospho-beta-D-ribosyl)anthranilate ketol-isomerase | N-5-phosphoribosyl-anthranilate <=> 1-(2-carboxyphenylamino)-1-deoxyribulose 5-phosphate | cytosol_0 | 5.3.1.24 | kb|g.3205.peg.4235 | -
1-(2-Carboxyphenylamino)-1-deoxy-D-ribulose-5-phosphate | H+ + 1-(2-carboxyphenylamino)-1-deoxyribulose 5-phosphate => H2O + CO2 + Indoleglycerol phosphate | cytosol_0 | 4.1.1.48 | kb|g.3205.peg.4235 | -
(1S,2R)-1-C-(indol-3-yl)glycerol 3-phosphate | Indoleglycerol phosphate <=> Glyceraldehyde3-phosphate + indol | cytosol_0 | 4.1.2.8, 4.2.1.20 | (kb|g.3205.peg.4897) and (kb|g.3205.peg.4338) | -
L-Serine hydro-lyase (adding indoleglycerol-phosphate) | L-Serine + indol => H2O + L-Tryptophan | cytosol_0 | 4.2.1.122, 4.2.1.20 | (kb|g.3205.peg.4897) and (kb|g.3205.peg.4338) | -
Chorismate pyruvate-lyase (amino-accepting) | L-Glutamine + Chorismate => Pyruvate + L-Glutamate + H+ + Anthranilate | cytosol_0 | 4.1.3.27 | (kb|g.3205.peg.4623) and (kb|g.3205.peg.4509) | -
Prephenate:NAD+ oxidoreductase(decarboxylating) | NAD + Prephenate => NADH + CO2 + p-hydroxyphenylpyruvate | cytosol_0 | 1.3.1.12 | kb|g.3205.peg.1201 | -

Genes: kb|g.3205.peg.1391, kb|g.3205.peg.3451, kb|g.3205.peg.4323, kb|g.3205.peg.4897, kb|g.3205.peg.4338, kb|g.3205.peg.4235, kb|g.3205.peg.4459, kb|g.3205.peg.1002, kb|g.3205.peg.4623, kb|g.3205.peg.4509, kb|g.3205.peg.1621, kb|g.3205.peg.2070, kb|g.3205.peg.1201, kb|g.3205.peg.4654, kb|g.3205.peg.62, kb|g.3205.peg.4145, kb|g.3205.peg.614

Subsystem: Phenylalanine, tyrosine and tryptophan biosynthesis